Model Exported from COBRA Toolbox (emilpaulitz/PCM): starch degradation
Organism: an organism or community that the file does not name
16 reactions and 9 genes.

1. disproportionating enzyme (DPE11_h), EC 2.4.1.25
   0.0258515 prot_G01513 + 2 Starch, X+3 glucose units → Glucose + Starch, X+5 glucose units  (chloroplast)
   Genes: ATBla_1_5G63560

2. amylase (bAMY1_h_EXP_1), EC 3.2.1.1, 3.2.1.2
   H2O, water + 0.0181851 prot_G00371 + 0.0115903 prot_G00764 + Starch, X+5 glucose units → Maltose + Starch, X+3 glucose units  (chloroplast)
   Genes: ATBla_1_1G62210 and ATBla_1_3G33150

3. disproportionating enzyme (DPE12_h), EC 2.4.1.25
   Maltose + 11.5338 prot_G01513 + Starch, X+1 glucose units → Glucose + Starch, X+2 glucose units  (chloroplast)
   Genes: ATBla_1_5G63560

4. disproportionating enzyme (DPE13_h), EC 2.4.1.25
   Maltose + 11.5338 prot_G01513 + Starch, X+2 glucose units → Glucose + Starch, X+3 glucose units  (chloroplast)
   Genes: ATBla_1_5G63560

5. amylase (bAMY2_h_EXP_1), EC 3.2.1.1, 3.2.1.2
   H2O, water + 0.0181851 prot_G00371 + 0.0115903 prot_G00764 + Starch, X+3 glucose units → Maltose + Starch, X+1 glucose units  (chloroplast)
   Genes: ATBla_1_1G62210 and ATBla_1_3G33150

6. amylase (bAMY2_h_EXP_2), EC 3.2.1.1, 3.2.1.2
   H2O, water + 0.0181851 prot_G00371 + 0.0111997 prot_G00978 + Starch, X+3 glucose units → Maltose + Starch, X+1 glucose units  (chloroplast)
   Genes: ATBla_1_1G62210 and ATBla_1_4G10520

7. amylase (bAMY2_h_EXP_3), EC 3.2.1.1, 3.2.1.2
   H2O, water + 0.0181851 prot_G00371 + 0.0144462 prot_Q8L762 + Starch, X+3 glucose units → Maltose + Starch, X+1 glucose units  (chloroplast)
   Genes: ATBla_1_1G62210 and At2g32290

8. amylase (bAMY2_h_EXP_4), EC 3.2.1.1, 3.2.1.2
   H2O, water + 0.0181851 prot_G00371 + 0.0121664 prot_P25853 + Starch, X+3 glucose units → Maltose + Starch, X+1 glucose units  (chloroplast)
   Genes: ATBla_1_1G62210 and At4g15210

9. amylase (bAMY2_h_EXP_5), EC 3.2.1.1, 3.2.1.2
   H2O, water + 0.0181851 prot_G00371 + 0.0133145 prot_O23553 + Starch, X+3 glucose units → Maltose + Starch, X+1 glucose units  (chloroplast)
   Genes: ATBla_1_1G62210 and At4g17090

10. amylase (bAMY2_h_EXP_6), EC 3.2.1.1, 3.2.1.2
   H2O, water + 0.0181851 prot_G00371 + 0.0126478 prot_Q8VYW2 + Starch, X+3 glucose units → Maltose + Starch, X+1 glucose units  (chloroplast)
   Genes: ATBla_1_1G62210 and At5g18670

11. (starch) phosphorylase (StP1_h), EC 3.2.1.1, 2.4.1.1
   Orthophosphate + 0.272883 prot_G00371 + 0.309883 prot_Q9SD76 + Starch, X+2 glucose units → Glucose 1-phosphate + Starch, X+1 glucose units  (chloroplast)
   Genes: ATBla_1_1G62210 and At3g46970

12. amylase (bAMY1_h_EXP_2), EC 3.2.1.1, 3.2.1.2
   H2O, water + 0.0181851 prot_G00371 + 0.0111997 prot_G00978 + Starch, X+5 glucose units → Maltose + Starch, X+3 glucose units  (chloroplast)
   Genes: ATBla_1_1G62210 and ATBla_1_4G10520

13. amylase (bAMY1_h_EXP_3), EC 3.2.1.1, 3.2.1.2
   H2O, water + 0.0181851 prot_G00371 + 0.0144462 prot_Q8L762 + Starch, X+5 glucose units → Maltose + Starch, X+3 glucose units  (chloroplast)
   Genes: ATBla_1_1G62210 and At2g32290

14. amylase (bAMY1_h_EXP_4), EC 3.2.1.1, 3.2.1.2
   H2O, water + 0.0181851 prot_G00371 + 0.0121664 prot_P25853 + Starch, X+5 glucose units → Maltose + Starch, X+3 glucose units  (chloroplast)
   Genes: ATBla_1_1G62210 and At4g15210

15. amylase (bAMY1_h_EXP_5), EC 3.2.1.1, 3.2.1.2
   H2O, water + 0.0181851 prot_G00371 + 0.0133145 prot_O23553 + Starch, X+5 glucose units → Maltose + Starch, X+3 glucose units  (chloroplast)
   Genes: ATBla_1_1G62210 and At4g17090

16. amylase (bAMY1_h_EXP_6), EC 3.2.1.1, 3.2.1.2
   H2O, water + 0.0181851 prot_G00371 + 0.0126478 prot_Q8VYW2 + Starch, X+5 glucose units → Maltose + Starch, X+3 glucose units  (chloroplast)
   Genes: ATBla_1_1G62210 and At5g18670

Genes: ATBla_1_5G63560, ATBla_1_1G62210, At3g46970, ATBla_1_3G33150, ATBla_1_4G10520, At2g32290, At4g15210, At4g17090, At5g18670